output_orthofinder_from_CFT073 (PaulineGHG/aucomana): 2-methylcitrate cycle II
Organism: an organism or community that the file does not name
4 reactions and 4 genes.

- (2R,3S)-2-methylisocitrate <=> cis-2-methylaconitate + H2O in the cytosol. Aconitate hydratase 2, encoded by UTI89_C0131.
- (2R,3S)-2-methylisocitrate <=> succinate + pyruvate in the cytosol. Probable methylisocitrate lyase, encoded by UTI89_C0363.
- coenzyme A + propanoate + ATP => propanoyl-CoA + diphosphate + AMP in the cytosol. Propionate--CoA ligase, encoded by UTI89_C0366.
- propanoyl-CoA + H2O + oxaloacetate <=> (2S,3S)-2-methylcitrate + coenzyme A + H+ in the cytosol. 2-methylcitrate synthase, encoded by UTI89_C0364.

Genes: UTI89_C0364, UTI89_C0131, UTI89_C0363, UTI89_C0366